erythritol biosynthesis I in an organism or community that the file does not name
Subsystem of filtered-Reactions.tbl (DriesClose/Validation-PaRMMoSaHN), a genome-scale metabolic model of an organism or community that the file does not name. It holds 4 reactions and 5 genes.

- NADP + Ethanol <-> H+ + NADPH + Acetaldehyde in the cytosol. Ethanol:NADP+ oxidoreductase (EC 1.1.1.2), encoded by EABAIN_11850.
- NADP + Glycerol <-> H+ + NADPH + D-Glyceraldehyde in the cytosol. Glycerol:NADP+ oxidoreductase (EC 1.1.1.21, 1.1.1.139), encoded by EABAIN_01540 or EABAIN_01890 or EABAIN_06590 or EABAIN_10490 or EABAIN_11850.
- NADP + Tryptophol <-> H+ + NADPH + Indoleacetaldehyde in the cytosol. indole-3-ethanol:NADP+ oxidoreductase (EC 1.1.1.2), encoded by EABAIN_11850.
- NADP + 6-Hydroxyhexanoate <-> H+ + NADPH + 6-Oxohexanoate in the cytosol. 6-Hydroxyhexanoate:NADP+ oxidoreductase (EC 1.1.1.2), encoded by EABAIN_11850.

Genes: EABAIN_11850, EABAIN_01540, EABAIN_01890, EABAIN_06590, EABAIN_10490